# Metabolic pathways - Kwoniella newhampshirensis (part 1 of 8)
KEGG pathway kne01100
Organism: Kwoniella newhampshirensis (Eukaryotes > Fungi > Basidiomycetes > Tremellomycetes)
Projected from a reference pathway through KEGG orthologs, so not all of it need apply to this organism.
Class: Pathway map

## Fatty acid biosynthesis, elongation (module M00083, complete in this genome)
(1) Acetyl-[acyl-carrier protein] + Malonyl-[acyl-carrier protein] <=> Acetoacetyl-[acp]. Acetyl-[acyl-carrier protein] + Malonyl-[acyl-carrier protein] <=> Acetoacetyl-[acp] + CO2 + Acyl-carrier protein (R04355, EC 2.3.1.86). Catalysed by fatty acid synthase subunit alpha, fungi type: IAR55_003618 (92180876).
(2) Acetoacetyl-[acp] <=> (3R)-3-Hydroxybutanoyl-[acyl-carrier protein]. (3R)-3-Hydroxybutanoyl-[acyl-carrier protein] + NADP+ <=> Acetoacetyl-[acp] + NADPH + H+ (R04533, EC 1.1.1.100, 2.3.1.86). Catalysed by 3-oxoacyl-[acyl-carrier protein] reductase: IAR55_007189 (92184447); fatty acid synthase subunit alpha, fungi type: IAR55_003618.
(3) (3R)-3-Hydroxybutanoyl-[acyl-carrier protein] <=> But-2-enoyl-[acyl-carrier protein]. (3R)-3-Hydroxybutanoyl-[acyl-carrier protein] <=> But-2-enoyl-[acyl-carrier protein] + H2O (R04428, EC 2.3.1.86). Catalysed by fatty acid synthase subunit beta, fungi type: IAR55_003616 (92180874).
(4) But-2-enoyl-[acyl-carrier protein] <=> Butyryl-[acp]. Butyryl-[acp] + NADP+ <=> But-2-enoyl-[acyl-carrier protein] + NADPH + H+ (R04430, EC 2.3.1.86). Catalysed by fatty acid synthase subunit beta, fungi type: IAR55_003616.
(5) Butyryl-[acp] + Malonyl-[acyl-carrier protein] <=> 3-Oxohexanoyl-[acp]. Butyryl-[acp] + Malonyl-[acyl-carrier protein] <=> 3-Oxohexanoyl-[acp] + CO2 + Acyl-carrier protein (R04952, EC 2.3.1.86). Catalysed by fatty acid synthase subunit alpha, fungi type: IAR55_003618.
(6) 3-Oxohexanoyl-[acp] <=> (3R)-3-Hydroxyhexanoyl-[acyl-carrier protein]. (3R)-3-Hydroxyhexanoyl-[acyl-carrier protein] + NADP+ <=> 3-Oxohexanoyl-[acp] + NADPH + H+ (R04953, EC 1.1.1.100, 2.3.1.86). Catalysed by 3-oxoacyl-[acyl-carrier protein] reductase: IAR55_007189; fatty acid synthase subunit alpha, fungi type: IAR55_003618.
(7) (3R)-3-Hydroxyhexanoyl-[acyl-carrier protein] <=> trans-Hex-2-enoyl-[acp]. (3R)-3-Hydroxyhexanoyl-[acyl-carrier protein] <=> trans-Hex-2-enoyl-[acp] + H2O (R04954, EC 2.3.1.86). Catalysed by fatty acid synthase subunit beta, fungi type: IAR55_003616.
(8) trans-Hex-2-enoyl-[acp] <=> Hexanoyl-[acp]. Hexanoyl-[acp] + NADP+ <=> trans-Hex-2-enoyl-[acp] + NADPH + H+ (R04956, EC 2.3.1.86). Catalysed by fatty acid synthase subunit beta, fungi type: IAR55_003616.
(9) Hexanoyl-[acp] + Malonyl-[acyl-carrier protein] <=> 3-Oxooctanoyl-[acp]. Hexanoyl-[acp] + Malonyl-[acyl-carrier protein] <=> 3-Oxooctanoyl-[acp] + CO2 + Acyl-carrier protein (R04957, EC 2.3.1.86). Catalysed by fatty acid synthase subunit alpha, fungi type: IAR55_003618.
(10) 3-Oxooctanoyl-[acp] <=> (3R)-3-Hydroxyoctanoyl-[acyl-carrier protein]. (3R)-3-Hydroxyoctanoyl-[acyl-carrier protein] + NADP+ <=> 3-Oxooctanoyl-[acp] + NADPH + H+ (R04536, EC 1.1.1.100, 2.3.1.86). Catalysed by 3-oxoacyl-[acyl-carrier protein] reductase: IAR55_007189; fatty acid synthase subunit alpha, fungi type: IAR55_003618.
(11) (3R)-3-Hydroxyoctanoyl-[acyl-carrier protein] <=> trans-Oct-2-enoyl-[acp]. (3R)-3-Hydroxyoctanoyl-[acyl-carrier protein] <=> trans-Oct-2-enoyl-[acp] + H2O (R04537, EC 2.3.1.86). Catalysed by fatty acid synthase subunit beta, fungi type: IAR55_003616.
(12) trans-Oct-2-enoyl-[acp] <=> Octanoyl-[acp]. Octanoyl-[acp] + NADP+ <=> trans-Oct-2-enoyl-[acp] + NADPH + H+ (R04959, EC 2.3.1.86). Catalysed by fatty acid synthase subunit beta, fungi type: IAR55_003616.
(13) Octanoyl-[acp] + Malonyl-[acyl-carrier protein] <=> 3-Oxodecanoyl-[acp]. Octanoyl-[acp] + Malonyl-[acyl-carrier protein] <=> 3-Oxodecanoyl-[acp] + CO2 + Acyl-carrier protein (R04960, EC 2.3.1.86). Catalysed by fatty acid synthase subunit alpha, fungi type: IAR55_003618.
(14) 3-Oxodecanoyl-[acp] <=> (3R)-3-Hydroxydecanoyl-[acyl-carrier protein]. (3R)-3-Hydroxydecanoyl-[acyl-carrier protein] + NADP+ <=> 3-Oxodecanoyl-[acp] + NADPH (R04534, EC 1.1.1.100, 2.3.1.86). Catalysed by 3-oxoacyl-[acyl-carrier protein] reductase: IAR55_007189; fatty acid synthase subunit alpha, fungi type: IAR55_003618.
(15) (3R)-3-Hydroxydecanoyl-[acyl-carrier protein] <=> trans-Dec-2-enoyl-[acp]. (3R)-3-Hydroxydecanoyl-[acyl-carrier protein] <=> trans-Dec-2-enoyl-[acp] + H2O (R04535, EC 2.3.1.86). Catalysed by fatty acid synthase subunit beta, fungi type: IAR55_003616.
(16) trans-Dec-2-enoyl-[acp] <=> Decanoyl-[acp]. Decanoyl-[acp] + NADP+ <=> trans-Dec-2-enoyl-[acp] + NADPH + H+ (R04962, EC 2.3.1.86). Catalysed by fatty acid synthase subunit beta, fungi type: IAR55_003616.
(17) Decanoyl-[acp] + Malonyl-[acyl-carrier protein] <=> 3-Oxododecanoyl-[acp]. Decanoyl-[acp] + Malonyl-[acyl-carrier protein] <=> 3-Oxododecanoyl-[acp] + CO2 + Acyl-carrier protein (R04963, EC 2.3.1.86). Catalysed by fatty acid synthase subunit alpha, fungi type: IAR55_003618.
(18) 3-Oxododecanoyl-[acp] <=> (3R)-3-Hydroxydodecanoyl-[acyl-carrier protein]. (3R)-3-Hydroxydodecanoyl-[acyl-carrier protein] + NADP+ <=> 3-Oxododecanoyl-[acp] + NADPH + H+ (R04964, EC 1.1.1.100, 2.3.1.86). Catalysed by 3-oxoacyl-[acyl-carrier protein] reductase: IAR55_007189; fatty acid synthase subunit alpha, fungi type: IAR55_003618.
(19) (3R)-3-Hydroxydodecanoyl-[acyl-carrier protein] <=> trans-Dodec-2-enoyl-[acp]. (3R)-3-Hydroxydodecanoyl-[acyl-carrier protein] <=> trans-Dodec-2-enoyl-[acp] + H2O (R04965, EC 2.3.1.86). Catalysed by fatty acid synthase subunit beta, fungi type: IAR55_003616.
(20) trans-Dodec-2-enoyl-[acp] <=> Dodecanoyl-[acyl-carrier protein]. Dodecanoyl-[acyl-carrier protein] + NADP+ <=> trans-Dodec-2-enoyl-[acp] + NADPH + H+ (R04725, EC 2.3.1.86). Catalysed by fatty acid synthase subunit beta, fungi type: IAR55_003616.
(21) Dodecanoyl-[acyl-carrier protein] + Malonyl-[acyl-carrier protein] <=> 3-Oxotetradecanoyl-[acp]. Dodecanoyl-[acyl-carrier protein] + Malonyl-[acyl-carrier protein] <=> 3-Oxotetradecanoyl-[acp] + CO2 + Acyl-carrier protein (R04726, EC 2.3.1.86). Catalysed by fatty acid synthase subunit alpha, fungi type: IAR55_003618.
(22) 3-Oxotetradecanoyl-[acp] <=> (3R)-3-Hydroxytetradecanoyl-[acyl-carrier protein]. (3R)-3-Hydroxytetradecanoyl-[acyl-carrier protein] + NADP+ <=> 3-Oxotetradecanoyl-[acp] + NADPH + H+ (R04566, EC 1.1.1.100, 2.3.1.86). Catalysed by 3-oxoacyl-[acyl-carrier protein] reductase: IAR55_007189; fatty acid synthase subunit alpha, fungi type: IAR55_003618.
(23) (3R)-3-Hydroxytetradecanoyl-[acyl-carrier protein] <=> trans-Tetradec-2-enoyl-[acp]. (3R)-3-Hydroxytetradecanoyl-[acyl-carrier protein] <=> trans-Tetradec-2-enoyl-[acp] + H2O (R04568, EC 2.3.1.86). Catalysed by fatty acid synthase subunit beta, fungi type: IAR55_003616.
(24) trans-Tetradec-2-enoyl-[acp] <=> Tetradecanoyl-[acp]. Tetradecanoyl-[acp] + NADP+ <=> trans-Tetradec-2-enoyl-[acp] + NADPH + H+ (R04967, EC 2.3.1.86). Catalysed by fatty acid synthase subunit beta, fungi type: IAR55_003616.
(25) Tetradecanoyl-[acp] + Malonyl-[acyl-carrier protein] <=> 3-Oxohexadecanoyl-[acp]. Tetradecanoyl-[acp] + Malonyl-[acyl-carrier protein] <=> 3-Oxohexadecanoyl-[acp] + CO2 + Acyl-carrier protein (R04968, EC 2.3.1.86). Catalysed by fatty acid synthase subunit alpha, fungi type: IAR55_003618.
(26) 3-Oxohexadecanoyl-[acp] <=> (3R)-3-Hydroxypalmitoyl-[acyl-carrier protein]. (3R)-3-Hydroxypalmitoyl-[acyl-carrier protein] + NADP+ <=> 3-Oxohexadecanoyl-[acp] + NADPH + H+ (R04543, EC 1.1.1.100, 2.3.1.86). Catalysed by 3-oxoacyl-[acyl-carrier protein] reductase: IAR55_007189; fatty acid synthase subunit alpha, fungi type: IAR55_003618.
(27) (3R)-3-Hydroxypalmitoyl-[acyl-carrier protein] <=> trans-Hexadec-2-enoyl-[acp]. (3R)-3-Hydroxypalmitoyl-[acyl-carrier protein] <=> trans-Hexadec-2-enoyl-[acp] + H2O (R04544, EC 2.3.1.86). Catalysed by fatty acid synthase subunit beta, fungi type: IAR55_003616.
(28) trans-Hexadec-2-enoyl-[acp] <=> Hexadecanoyl-[acp]. Hexadecanoyl-[acp] + NADP+ <=> trans-Hexadec-2-enoyl-[acp] + NADPH + H+ (R04970, EC 2.3.1.86). Catalysed by fatty acid synthase subunit beta, fungi type: IAR55_003616.

## beta-Oxidation (module M00087, complete in this genome)
(1) Palmitoyl-CoA <=> trans-Hexadec-2-enoyl-CoA. Palmitoyl-CoA + FAD <=> trans-Hexadec-2-enoyl-CoA + FADH2 (R01279, EC 1.3.3.6, 1.3.8.7). Catalysed by acyl-CoA oxidase: IAR55_003216 (92180474); acyl-CoA dehydrogenase: IAR55_005322 (92182580), IAR55_006254 (92183512).
(2) trans-Hexadec-2-enoyl-CoA <=> (S)-3-Hydroxyhexadecanoyl-CoA. (S)-3-Hydroxyhexadecanoyl-CoA <=> trans-Hexadec-2-enoyl-CoA + H2O (R04738, EC 4.2.1.17). Catalysed by enoyl-CoA hydratase: IAR55_001956 (92179215).
(3) (S)-3-Hydroxyhexadecanoyl-CoA <=> 3-Oxopalmitoyl-CoA. (S)-3-Hydroxyhexadecanoyl-CoA + NAD+ <=> 3-Oxopalmitoyl-CoA + NADH + H+ (R04737, EC 1.1.1.35). Catalysed by 3-hydroxyacyl-CoA dehydrogenase: IAR55_003955 (92181213).
(4) 3-Oxopalmitoyl-CoA <=> Tetradecanoyl-CoA + Acetyl-CoA. Tetradecanoyl-CoA + Acetyl-CoA <=> CoA + 3-Oxopalmitoyl-CoA (R03991, EC 2.3.1.16). Catalysed by acetyl-CoA acyltransferase 2: IAR55_006633 (92183891); acetyl-CoA acyltransferase 1: IAR55_006584 (92183842).
(5) Tetradecanoyl-CoA <=> trans-Tetradec-2-enoyl-CoA. Tetradecanoyl-CoA + FAD <=> trans-Tetradec-2-enoyl-CoA + FADH2 (R03990, EC 1.3.3.6, 1.3.8.7). Catalysed by acyl-CoA oxidase: IAR55_003216; acyl-CoA dehydrogenase: IAR55_005322, IAR55_006254.
(6) trans-Tetradec-2-enoyl-CoA <=> (S)-3-Hydroxytetradecanoyl-CoA. (S)-3-Hydroxytetradecanoyl-CoA <=> trans-Tetradec-2-enoyl-CoA + H2O (R04740, EC 4.2.1.17). Catalysed by enoyl-CoA hydratase: IAR55_001956.
(7) (S)-3-Hydroxytetradecanoyl-CoA <=> 3-Oxotetradecanoyl-CoA. (S)-3-Hydroxytetradecanoyl-CoA + NAD+ <=> 3-Oxotetradecanoyl-CoA + NADH (R04739, EC 1.1.1.35). Catalysed by 3-hydroxyacyl-CoA dehydrogenase: IAR55_003955.
(8) 3-Oxotetradecanoyl-CoA <=> Lauroyl-CoA + Acetyl-CoA. Lauroyl-CoA + Acetyl-CoA <=> CoA + 3-Oxotetradecanoyl-CoA (R03858, EC 2.3.1.16). Catalysed by acetyl-CoA acyltransferase 2: IAR55_006633; acetyl-CoA acyltransferase 1: IAR55_006584.
(9) Lauroyl-CoA <=> 2-trans-Dodecenoyl-CoA. Lauroyl-CoA + FAD <=> 2-trans-Dodecenoyl-CoA + FADH2 (R03857, EC 1.3.3.6, 1.3.8.7). Catalysed by acyl-CoA oxidase: IAR55_003216; acyl-CoA dehydrogenase: IAR55_005322, IAR55_006254.
(10) 2-trans-Dodecenoyl-CoA <=> (S)-3-Hydroxydodecanoyl-CoA. (S)-3-Hydroxydodecanoyl-CoA <=> 2-trans-Dodecenoyl-CoA + H2O (R04170, EC 4.2.1.17). Catalysed by enoyl-CoA hydratase: IAR55_001956.
(11) (S)-3-Hydroxydodecanoyl-CoA <=> 3-Oxododecanoyl-CoA. (S)-3-Hydroxydodecanoyl-CoA + NAD+ <=> 3-Oxododecanoyl-CoA + NADH + H+ (R04741, EC 1.1.1.35). Catalysed by 3-hydroxyacyl-CoA dehydrogenase: IAR55_003955.
(12) 3-Oxododecanoyl-CoA <=> Decanoyl-CoA + Acetyl-CoA. Decanoyl-CoA + Acetyl-CoA <=> CoA + 3-Oxododecanoyl-CoA (R04742, EC 2.3.1.16). Catalysed by acetyl-CoA acyltransferase 2: IAR55_006633; acetyl-CoA acyltransferase 1: IAR55_006584.
(13) Decanoyl-CoA <=> trans-Dec-2-enoyl-CoA. Decanoyl-CoA + FAD <=> trans-Dec-2-enoyl-CoA + FADH2 (R04754, EC 1.3.3.6, 1.3.8.7). Catalysed by acyl-CoA oxidase: IAR55_003216; acyl-CoA dehydrogenase: IAR55_005322, IAR55_006254.
(14) trans-Dec-2-enoyl-CoA <=> (S)-Hydroxydecanoyl-CoA. (S)-Hydroxydecanoyl-CoA <=> trans-Dec-2-enoyl-CoA + H2O (R04744, EC 4.2.1.17). Catalysed by enoyl-CoA hydratase: IAR55_001956.
(15) (S)-Hydroxydecanoyl-CoA <=> 3-Oxodecanoyl-CoA. (S)-Hydroxydecanoyl-CoA + NAD+ <=> 3-Oxodecanoyl-CoA + NADH + H+ (R04743, EC 1.1.1.35). Catalysed by 3-hydroxyacyl-CoA dehydrogenase: IAR55_003955.
(16) 3-Oxodecanoyl-CoA <=> Octanoyl-CoA + Acetyl-CoA. Octanoyl-CoA + Acetyl-CoA <=> CoA + 3-Oxodecanoyl-CoA (R03778, EC 2.3.1.16). Catalysed by acetyl-CoA acyltransferase 2: IAR55_006633; acetyl-CoA acyltransferase 1: IAR55_006584.
(17) Octanoyl-CoA <=> trans-Oct-2-enoyl-CoA. Octanoyl-CoA + FAD <=> trans-Oct-2-enoyl-CoA + FADH2 (R03777, EC 1.3.3.6, 1.3.8.7). Catalysed by acyl-CoA oxidase: IAR55_003216; acyl-CoA dehydrogenase: IAR55_005322, IAR55_006254.
(18) trans-Oct-2-enoyl-CoA <=> (S)-3-Hydroxyoctanoyl-CoA. (S)-3-Hydroxyoctanoyl-CoA <=> trans-Oct-2-enoyl-CoA + H2O (R04746, EC 4.2.1.17). Catalysed by enoyl-CoA hydratase: IAR55_001956.
(19) (S)-3-Hydroxyoctanoyl-CoA <=> 3-Oxooctanoyl-CoA. (S)-3-Hydroxyoctanoyl-CoA + NAD+ <=> 3-Oxooctanoyl-CoA + NADH + H+ (R04745, EC 1.1.1.35). Catalysed by 3-hydroxyacyl-CoA dehydrogenase: IAR55_003955.
(20) 3-Oxooctanoyl-CoA <=> Hexanoyl-CoA + Acetyl-CoA. Hexanoyl-CoA + Acetyl-CoA <=> CoA + 3-Oxooctanoyl-CoA (R04747, EC 2.3.1.16). Catalysed by acetyl-CoA acyltransferase 2: IAR55_006633; acetyl-CoA acyltransferase 1: IAR55_006584.
(21) Hexanoyl-CoA <=> trans-Hex-2-enoyl-CoA. Hexanoyl-CoA + FAD <=> trans-Hex-2-enoyl-CoA + FADH2 (R04751, EC 1.3.3.6, 1.3.8.5, 1.3.8.7). Catalysed by acyl-CoA oxidase: IAR55_003216; acyl-CoA dehydrogenase: IAR55_005322, IAR55_006254; short-chain 2-methylacyl-CoA dehydrogenase: IAR55_002996 (92180254).
(22) trans-Hex-2-enoyl-CoA <=> (S)-Hydroxyhexanoyl-CoA. (S)-Hydroxyhexanoyl-CoA <=> trans-Hex-2-enoyl-CoA + H2O (R04749, EC 4.2.1.17). Catalysed by enoyl-CoA hydratase: IAR55_001956.
(23) (S)-Hydroxyhexanoyl-CoA <=> 3-Oxohexanoyl-CoA. (S)-Hydroxyhexanoyl-CoA + NAD+ <=> 3-Oxohexanoyl-CoA + NADH + H+ (R04748, EC 1.1.1.35). Catalysed by 3-hydroxyacyl-CoA dehydrogenase: IAR55_003955.
(24) 3-Oxohexanoyl-CoA <=> Butanoyl-CoA + Acetyl-CoA. Acetyl-CoA + Butanoyl-CoA <=> CoA + 3-Oxohexanoyl-CoA (R01177, EC 2.3.1.16, 2.3.1.9). Catalysed by acetyl-CoA C-acetyltransferase: IAR55_000844 (92178103); acetyl-CoA acyltransferase 2: IAR55_006633; acetyl-CoA acyltransferase 1: IAR55_006584.
(25) Butanoyl-CoA <=> Crotonoyl-CoA. Butanoyl-CoA + FAD <=> FADH2 + Crotonoyl-CoA (R01175, EC 1.3.3.6, 1.3.8.7). Catalysed by acyl-CoA oxidase: IAR55_003216; acyl-CoA dehydrogenase: IAR55_005322, IAR55_006254; short-chain 2-methylacyl-CoA dehydrogenase: IAR55_002996.
(26) Crotonoyl-CoA <=> (S)-3-Hydroxybutanoyl-CoA. (S)-3-Hydroxybutanoyl-CoA <=> Crotonoyl-CoA + H2O (R03026, EC 4.2.1.17). Catalysed by enoyl-CoA hydratase: IAR55_001956.
(27) (S)-3-Hydroxybutanoyl-CoA <=> Acetoacetyl-CoA. (S)-3-Hydroxybutanoyl-CoA + NAD+ <=> Acetoacetyl-CoA + NADH + H+ (R01975, EC 1.1.1.35). Catalysed by 3-hydroxyacyl-CoA dehydrogenase: IAR55_003955.
(28) Acetoacetyl-CoA <=> Acetyl-CoA. 2 Acetyl-CoA <=> CoA + Acetoacetyl-CoA (R00238, EC 2.3.1.16, 2.3.1.9). Catalysed by acetyl-CoA C-acetyltransferase: IAR55_000844; acetyl-CoA acyltransferase 2: IAR55_006633; acetyl-CoA acyltransferase 1: IAR55_006584.

## Ergocalciferol biosynthesis, FPP => ergosterol/ergocalciferol (module M00102, complete in this genome)
(1) trans,trans-Farnesyl diphosphate <=> Presqualene diphosphate. 2 trans,trans-Farnesyl diphosphate <=> Diphosphate + Presqualene diphosphate (R00702, EC 2.5.1.21). Catalysed by farnesyl-diphosphate farnesyltransferase: IAR55_000890 (92178149).
(2) Presqualene diphosphate <=> Squalene. Presqualene diphosphate + NADPH + H+ <=> Diphosphate + Squalene + NADP+ (R02872, EC 2.5.1.21). Catalysed by farnesyl-diphosphate farnesyltransferase: IAR55_000890.
(3) Squalene <=> (S)-2,3-Epoxysqualene. Squalene + Oxygen + [Reduced NADPH---hemoprotein reductase] <=> (S)-2,3-Epoxysqualene + [Oxidized NADPH---hemoprotein reductase] + H2O (R02874, EC 1.14.14.17). Catalysed by squalene monooxygenase: IAR55_002637 (92179895).
(4) (S)-2,3-Epoxysqualene <=> Lanosterol (R03199, EC 5.4.99.7). Catalysed by lanosterol synthase: IAR55_002764 (92180022).
(5) Lanosterol <=> 4,4-Dimethyl-5alpha-cholesta-8,14,24-trien-3beta-ol. Lanosterol + 3 [Reduced NADPH---hemoprotein reductase] + 3 Oxygen <=> 4,4-Dimethyl-5alpha-cholesta-8,14,24-trien-3beta-ol + Formate + 3 [Oxidized NADPH---hemoprotein reductase] + 4 H2O (R05640, EC 1.14.14.154). Catalysed by sterol 14alpha-demethylase: IAR55_001448 (92178707).
(6) 4,4-Dimethyl-5alpha-cholesta-8,14,24-trien-3beta-ol <=> 14-Demethyllanosterol. 14-Demethyllanosterol + NADP+ <=> 4,4-Dimethyl-5alpha-cholesta-8,14,24-trien-3beta-ol + NADPH + H+ (R05639, EC 1.3.1.70). Catalysed by Delta14-sterol reductase: IAR55_001482 (92178741).
(7) 14-Demethyllanosterol <=> 4alpha-Methylzymosterol-4-carboxylate. 14-Demethyllanosterol + 6 Ferrocytochrome b5 + 3 Oxygen + 6 H+ <=> 4alpha-Methylzymosterol-4-carboxylate + 6 Ferricytochrome b5 + 4 H2O (R07509, EC 1.14.18.9). Catalysed by methylsterol monooxygenase: IAR55_001115 (92178374).
(8) 4alpha-Methylzymosterol-4-carboxylate <=> 3-Keto-4-methylzymosterol. 4alpha-Methylzymosterol-4-carboxylate + NADP+ <=> 3-Keto-4-methylzymosterol + NADPH + H+ + CO2 (R07494, EC 1.1.1.170). Catalysed by sterol-4alpha-carboxylate 3-dehydrogenase (decarboxylating): IAR55_005233 (92182491).
(9) 3-Keto-4-methylzymosterol <=> 4alpha-Methylzymosterol. 3-Keto-4-methylzymosterol + NADPH + H+ <=> 4alpha-Methylzymosterol + NADP+ (R07495, EC 1.1.1.270). Catalysed by 3-keto steroid reductase: IAR55_004375 (92181633).
(10) 4alpha-Methylzymosterol <=> 4alpha-Carboxy-5alpha-cholesta-8,24-dien-3beta-ol. 4alpha-Methylzymosterol + 6 Ferrocytochrome b5 + 3 Oxygen + 6 H+ <=> 4alpha-Carboxy-5alpha-cholesta-8,24-dien-3beta-ol + 6 Ferricytochrome b5 + 4 H2O (R12403, EC 1.14.18.9). Catalysed by methylsterol monooxygenase: IAR55_001115.
(11) 4alpha-Carboxy-5alpha-cholesta-8,24-dien-3beta-ol <=> Zymosterone. 4alpha-Carboxy-5alpha-cholesta-8,24-dien-3beta-ol + NADP+ <=> Zymosterone + NADPH + H+ + CO2 (R12404, EC 1.1.1.170). Catalysed by sterol-4alpha-carboxylate 3-dehydrogenase (decarboxylating): IAR55_005233.
(12) Zymosterone <=> Zymosterol. Zymosterone + NADPH + H+ <=> Zymosterol + NADP+ (R12405, EC 1.1.1.270). Catalysed by 3-keto steroid reductase: IAR55_004375.
(13) Zymosterol <=> Fecosterol. S-Adenosyl-L-methionine + Zymosterol <=> S-Adenosyl-L-homocysteine + Fecosterol (R04427, EC 2.1.1.41). Catalysed by sterol 24-C-methyltransferase: IAR55_000376 (92177636).
(14) Fecosterol <=> Episterol (R07497). Catalysed by C-8 sterol isomerase: IAR55_004260 (92181518).
(15) Episterol <=> 5-Dehydroepisterol. Episterol + 2 Ferrocytochrome b5 + Oxygen + 2 H+ <=> 5-Dehydroepisterol + 2 Ferricytochrome b5 + 2 H2O (R07491, EC 1.14.19.20). Catalysed by Delta7-sterol 5-desaturase: IAR55_006627 (92183885).
(16) 5-Dehydroepisterol <=> Ergosta-5,7,22,24(28)-tetraen-3beta-ol. 5-Dehydroepisterol + NADPH + H+ + Oxygen <=> Ergosta-5,7,22,24(28)-tetraen-3beta-ol + NADP+ + 2 H2O (R07506, EC 1.14.19.41). Catalysed by sterol 22-desaturase: IAR55_007048 (92184306).
(17) Ergosta-5,7,22,24(28)-tetraen-3beta-ol <=> Ergosterol. Ergosterol + NADP+ <=> Ergosta-5,7,22,24(28)-tetraen-3beta-ol + NADPH + H+ (R05641, EC 1.3.1.71). Catalysed by Delta24(24(1))-sterol reductase: IAR55_000960 (92178219).
(18) Ergosterol <=> Vitamin D2. Ergosterol + hn <=> Vitamin D2 (R03677). Non-enzymatic.

## Citrate cycle (TCA cycle, Krebs cycle) (module M00009, complete in this genome)
(1) Acetyl-CoA + Oxaloacetate <=> Citrate. Citrate + CoA <=> Acetyl-CoA + H2O + Oxaloacetate (R00351, EC 2.3.3.1). Catalysed by citrate synthase: IAR55_001465 (92178724).
(2) Citrate <=> Isocitrate. Citrate <=> cis-Aconitate + H2O (R01325, EC 4.2.1.3). Catalysed by aconitate hydratase: IAR55_002762 (92180020). Then: Isocitrate <=> cis-Aconitate + H2O (R01900, EC 4.2.1.3). Catalysed by aconitate hydratase: IAR55_002762. Alternatively: Citrate <=> Isocitrate (R01324, EC 4.2.1.3). Catalysed by aconitate hydratase: IAR55_002762.
(3) Isocitrate <=> 2-Oxoglutarate. Isocitrate + NADP+ <=> Oxalosuccinate + NADPH + H+ (R01899, EC 1.1.1.42). Catalysed by isocitrate dehydrogenase: IAR55_000230 (92177490). Then: Oxalosuccinate <=> 2-Oxoglutarate + CO2 (R00268, EC 1.1.1.42). Catalysed by isocitrate dehydrogenase: IAR55_000230. Alternatively: Isocitrate + NADP+ <=> 2-Oxoglutarate + CO2 + NADPH + H+ (R00267, EC 1.1.1.42). Catalysed by isocitrate dehydrogenase: IAR55_000230. Alternatively: Isocitrate + NAD+ <=> 2-Oxoglutarate + CO2 + NADH + H+ (R00709, EC 1.1.1.41). Catalysed by isocitrate dehydrogenase (NAD+): IAR55_005439 (92182697), IAR55_006590 (92183848).
(4) 2-Oxoglutarate + Enzyme N6-(lipoyl)lysine => [Dihydrolipoyllysine-residue succinyltransferase] S-succinyldihydrolipoyllysine. 2-Oxoglutarate + Thiamin diphosphate <=> 3-Carboxy-1-hydroxypropyl-ThPP + CO2 (R00621, EC 1.2.4.2). Catalysed by 2-oxoglutarate dehydrogenase E1 component: IAR55_000480 (92177740). Then: 3-Carboxy-1-hydroxypropyl-ThPP + Enzyme N6-(lipoyl)lysine <=> [Dihydrolipoyllysine-residue succinyltransferase] S-succinyldihydrolipoyllysine + Thiamin diphosphate (R03316, EC 1.2.4.2). Catalysed by 2-oxoglutarate dehydrogenase E1 component: IAR55_000480. Alternatively: 2-Oxoglutarate + Enzyme N6-(lipoyl)lysine <=> [Dihydrolipoyllysine-residue succinyltransferase] S-succinyldihydrolipoyllysine + CO2 (R01700, EC 1.2.4.2). Catalysed by 2-oxoglutarate dehydrogenase E1 component: IAR55_000480.
(5) [Dihydrolipoyllysine-residue succinyltransferase] S-succinyldihydrolipoyllysine => Succinyl-CoA + Enzyme N6-(dihydrolipoyl)lysine. Succinyl-CoA + Enzyme N6-(dihydrolipoyl)lysine <=> CoA + [Dihydrolipoyllysine-residue succinyltransferase] S-succinyldihydrolipoyllysine (R02570, EC 2.3.1.61). Catalysed by 2-oxoglutarate dehydrogenase E2 component (dihydrolipoamide succinyltransferase): IAR55_000539 (92177799).
(6) Enzyme N6-(dihydrolipoyl)lysine <=> Enzyme N6-(lipoyl)lysine. Enzyme N6-(dihydrolipoyl)lysine + NAD+ <=> Enzyme N6-(lipoyl)lysine + NADH + H+ (R07618, EC 1.8.1.4). Catalysed by dihydrolipoyl dehydrogenase: IAR55_005832 (92183090).
(7) Succinyl-CoA <=> Succinate. GTP + Succinate + CoA <=> GDP + Orthophosphate + Succinyl-CoA (R00432, EC 6.2.1.4). Catalysed by succinyl-CoA synthetase alpha subunit: IAR55_003326 (92180584); succinyl-CoA synthetase beta subunit: IAR55_004284 (92181542). Alternatively: ITP + Succinate + CoA <=> IDP + Orthophosphate + Succinyl-CoA (R00727, EC 6.2.1.4). Catalysed by succinyl-CoA synthetase alpha subunit: IAR55_003326; succinyl-CoA synthetase beta subunit: IAR55_004284.
(8) Succinate <=> Fumarate. Quinone + Succinate <=> Hydroquinone + Fumarate (R02164, EC 1.3.5.1). Catalysed by succinate dehydrogenase (ubiquinone) flavoprotein subunit: IAR55_003836 (92181094); succinate dehydrogenase (ubiquinone) iron-sulfur subunit: IAR55_005052 (92182310); succinate dehydrogenase (ubiquinone) cytochrome b560 subunit: IAR55_001761 (92179020); succinate dehydrogenase (ubiquinone) membrane anchor subunit: IAR55_000572 (92177832).
(9) Fumarate <=> (S)-Malate. (S)-Malate <=> Fumarate + H2O (R01082, EC 4.2.1.2). Catalysed by fumarate hydratase, class II: IAR55_002232 (92179491).
(10) (S)-Malate <=> Oxaloacetate. (S)-Malate + NAD+ <=> Oxaloacetate + NADH + H+ (R00342, EC 1.1.1.37). Catalysed by malate dehydrogenase: IAR55_004995 (92182253), IAR55_005053 (92182311).

## Pentose phosphate pathway (Pentose phosphate cycle) (module M00004, complete in this genome)
(1) beta-D-Glucose 6-phosphate <=> D-Glucono-1,5-lactone 6-phosphate. beta-D-Glucose 6-phosphate + NADP+ <=> D-Glucono-1,5-lactone 6-phosphate + NADPH + H+ (R02736, EC 1.1.1.363, 1.1.1.49). Catalysed by glucose-6-phosphate 1-dehydrogenase: IAR55_003471 (92180729). Alternatively: beta-D-Glucose 6-phosphate + NAD+ <=> D-Glucono-1,5-lactone 6-phosphate + NADH + H+ (R10907, EC 1.1.1.363). Catalysed by glucose-6-phosphate 1-dehydrogenase: IAR55_003471.
(2) D-Glucono-1,5-lactone 6-phosphate <=> 6-Phospho-D-gluconate. D-Glucono-1,5-lactone 6-phosphate + H2O <=> 6-Phospho-D-gluconate (R02035, EC 3.1.1.31). Catalysed by 6-phosphogluconolactonase: IAR55_002867 (92180125), IAR55_003564 (92180822).
(3) 6-Phospho-D-gluconate <=> D-Ribulose 5-phosphate. 6-Phospho-D-gluconate + NADP+ <=> D-Ribulose 5-phosphate + CO2 + NADPH + H+ (R01528, EC 1.1.1.44). Catalysed by 6-phosphogluconate dehydrogenase: IAR55_001213 (92178472), IAR55_006228 (92183486). Alternatively: 6-Phospho-D-gluconate + NAD+ <=> D-Ribulose 5-phosphate + CO2 + NADH + H+ (R10221, EC 1.1.1.343). Catalysed by 6-phosphogluconate dehydrogenase: IAR55_001213, IAR55_006228.
(4) D-Ribulose 5-phosphate <=> D-Xylulose 5-phosphate (R01529, EC 5.1.3.1). Catalysed by ribulose-phosphate 3-epimerase: IAR55_004452 (92181710).
(5) From the product of step 3: D-Ribulose 5-phosphate <=> D-Ribose 5-phosphate. D-Ribose 5-phosphate <=> D-Ribulose 5-phosphate (R01056, EC 5.3.1.6). Catalysed by ribose 5-phosphate isomerase A: IAR55_005748 (92183006); ribose 5-phosphate isomerase B: IAR55_004475 (92181733).
(6) D-Ribose 5-phosphate + D-Xylulose 5-phosphate <=> Sedoheptulose 7-phosphate + D-Glyceraldehyde 3-phosphate. Sedoheptulose 7-phosphate + D-Glyceraldehyde 3-phosphate <=> D-Ribose 5-phosphate + D-Xylulose 5-phosphate (R01641, EC 2.2.1.1). Catalysed by transketolase: IAR55_005909 (92183167).
(7) Sedoheptulose 7-phosphate + D-Glyceraldehyde 3-phosphate <=> D-Erythrose 4-phosphate + D-Fructose 6-phosphate (R08575, EC 2.2.1.2). Catalysed by transaldolase: IAR55_000127 (92177387), IAR55_006007 (92183265).
(8) D-Erythrose 4-phosphate + D-Xylulose 5-phosphate <=> D-Fructose 6-phosphate + D-Glyceraldehyde 3-phosphate. D-Fructose 6-phosphate + D-Glyceraldehyde 3-phosphate <=> D-Erythrose 4-phosphate + D-Xylulose 5-phosphate (R01067, EC 2.2.1.1). Catalysed by transketolase: IAR55_005909.
(9) D-Fructose 6-phosphate <=> alpha-D-Glucose 6-phosphate. alpha-D-Glucose 6-phosphate <=> D-Fructose 6-phosphate (R13199, EC 5.3.1.9). Catalysed by glucose-6-phosphate isomerase: IAR55_000234 (92177494).
(10) alpha-D-Glucose 6-phosphate <=> beta-D-Glucose 6-phosphate (R02739, EC 5.1.3.15, 5.3.1.9). Catalysed by glucose-6-phosphate 1-epimerase: IAR55_006226 (92183484); glucose-6-phosphate isomerase: IAR55_000234.

## Valine/isoleucine biosynthesis, pyruvate => valine / 2-oxobutanoate => isoleucine (module M00019, complete in this genome)
(1) Pyruvate <=> (S)-2-Acetolactate. (S)-2-Acetolactate + CO2 <=> 2 Pyruvate (R00226, EC 2.2.1.6). Catalysed by acetolactate synthase I/II/III large subunit: IAR55_001566 (92178825); acetolactate synthase I/III small subunit: IAR55_002974 (92180232).
(2) (S)-2-Acetolactate <=> 3-Hydroxy-3-methyl-2-oxobutanoic acid (R05071, EC 1.1.1.86). Catalysed by ketol-acid reductoisomerase: IAR55_006991 (92184249).
(3) 3-Hydroxy-3-methyl-2-oxobutanoic acid => (R)-2,3-Dihydroxy-3-methylbutanoate. (R)-2,3-Dihydroxy-3-methylbutanoate + NADP+ <=> 3-Hydroxy-3-methyl-2-oxobutanoic acid + NADPH + H+ (R04440, EC 1.1.1.86). Catalysed by ketol-acid reductoisomerase: IAR55_006991.
Alternative to steps 2-3: (S)-2-Acetolactate => (R)-2,3-Dihydroxy-3-methylbutanoate. (R)-2,3-Dihydroxy-3-methylbutanoate + NADP+ <=> (S)-2-Acetolactate + NADPH + H+ (R04439, EC 1.1.1.86). Catalysed by ketol-acid reductoisomerase: IAR55_006991.
(4) (R)-2,3-Dihydroxy-3-methylbutanoate <=> 3-Methyl-2-oxobutanoic acid. (R)-2,3-Dihydroxy-3-methylbutanoate <=> 3-Methyl-2-oxobutanoic acid + H2O (R04441, EC 4.2.1.9). Catalysed by dihydroxy-acid dehydratase: IAR55_002098 (92179357).
(5) 3-Methyl-2-oxobutanoic acid <=> L-Valine. L-Valine + 2-Oxoglutarate <=> 3-Methyl-2-oxobutanoic acid + L-Glutamate (R01214, EC 2.6.1.42). Catalysed by branched-chain amino acid aminotransferase: IAR55_003107 (92180365), IAR55_006688 (92183946).
(6) New starting compound: 2-Oxobutanoate <=> (S)-2-Aceto-2-hydroxybutanoate. Pyruvate + 2-Oxobutanoate <=> (S)-2-Aceto-2-hydroxybutanoate + CO2 (R08648, EC 2.2.1.6). Catalysed by acetolactate synthase I/II/III large subunit: IAR55_001566; acetolactate synthase I/III small subunit: IAR55_002974.
(7) (S)-2-Aceto-2-hydroxybutanoate <=> (R)-3-Hydroxy-3-methyl-2-oxopentanoate (R05069, EC 1.1.1.86). Catalysed by ketol-acid reductoisomerase: IAR55_006991.
(8) (R)-3-Hydroxy-3-methyl-2-oxopentanoate => (R)-2,3-Dihydroxy-3-methylpentanoate. (R)-2,3-Dihydroxy-3-methylpentanoate + NADP+ <=> (R)-3-Hydroxy-3-methyl-2-oxopentanoate + NADPH + H+ (R05068, EC 1.1.1.86). Catalysed by ketol-acid reductoisomerase: IAR55_006991.
(9) (R)-2,3-Dihydroxy-3-methylpentanoate <=> (S)-3-Methyl-2-oxopentanoic acid. (R)-2,3-Dihydroxy-3-methylpentanoate <=> (S)-3-Methyl-2-oxopentanoic acid + H2O (R05070, EC 4.2.1.9). Catalysed by dihydroxy-acid dehydratase: IAR55_002098.
(10) (S)-3-Methyl-2-oxopentanoic acid <=> L-Isoleucine. L-Isoleucine + 2-Oxoglutarate <=> (S)-3-Methyl-2-oxopentanoic acid + L-Glutamate (R02199, EC 2.6.1.42). Catalysed by branched-chain amino acid aminotransferase: IAR55_003107, IAR55_006688.

## Histidine biosynthesis, PRPP => histidine (module M00026, complete in this genome)
(1) 5-Phospho-alpha-D-ribose 1-diphosphate <=> 1-(5-Phospho-D-ribosyl)-ATP. 1-(5-Phospho-D-ribosyl)-ATP + Diphosphate <=> ATP + 5-Phospho-alpha-D-ribose 1-diphosphate (R01071, EC 2.4.2.17). Catalysed by ATP phosphoribosyltransferase: IAR55_005847 (92183105).
(2) 1-(5-Phospho-D-ribosyl)-ATP <=> Phosphoribosyl-AMP. 1-(5-Phospho-D-ribosyl)-ATP + H2O <=> Phosphoribosyl-AMP + Diphosphate (R04035, EC 3.6.1.31). Catalysed by phosphoribosyl-ATP pyrophosphohydrolase / phosphoribosyl-AMP cyclohydrolase / histidinol dehydrogenase: IAR55_002648 (92179906).
(3) Phosphoribosyl-AMP <=> 5-(5-Phospho-D-ribosylaminoformimino)-1-(5-phosphoribosyl)-imidazole-4-carboxamide. Phosphoribosyl-AMP + H2O <=> 5-(5-Phospho-D-ribosylaminoformimino)-1-(5-phosphoribosyl)-imidazole-4-carboxamide (R04037, EC 3.5.4.19). Catalysed by phosphoribosyl-ATP pyrophosphohydrolase / phosphoribosyl-AMP cyclohydrolase / histidinol dehydrogenase: IAR55_002648.
(4) 5-(5-Phospho-D-ribosylaminoformimino)-1-(5-phosphoribosyl)-imidazole-4-carboxamide <=> N-(5'-Phospho-D-1'-ribulosylformimino)-5-amino-1-(5''-phospho-D-ribosyl)-4-imidazolecarboxamide (R04640, EC 5.3.1.16). Catalysed by phosphoribosylformimino-5-aminoimidazole carboxamide ribotide isomerase: IAR55_000501 (92177761).
(5) N-(5'-Phospho-D-1'-ribulosylformimino)-5-amino-1-(5''-phospho-D-ribosyl)-4-imidazolecarboxamide <=> D-erythro-1-(Imidazol-4-yl)glycerol 3-phosphate. N-(5'-Phospho-D-1'-ribulosylformimino)-5-amino-1-(5''-phospho-D-ribosyl)-4-imidazolecarboxamide + L-Glutamine <=> D-erythro-1-(Imidazol-4-yl)glycerol 3-phosphate + 1-(5'-Phosphoribosyl)-5-amino-4-imidazolecarboxamide + L-Glutamate (R04558, EC 4.3.2.10). Catalysed by imidazole glycerol-phosphate synthase: IAR55_004276 (92181534).
(6) D-erythro-1-(Imidazol-4-yl)glycerol 3-phosphate <=> 3-(Imidazol-4-yl)-2-oxopropyl phosphate. D-erythro-1-(Imidazol-4-yl)glycerol 3-phosphate <=> 3-(Imidazol-4-yl)-2-oxopropyl phosphate + H2O (R03457, EC 4.2.1.19). Catalysed by imidazoleglycerol-phosphate dehydratase: IAR55_002113 (92179372).
(7) 3-(Imidazol-4-yl)-2-oxopropyl phosphate <=> L-Histidinol phosphate. L-Histidinol phosphate + 2-Oxoglutarate <=> 3-(Imidazol-4-yl)-2-oxopropyl phosphate + L-Glutamate (R03243, EC 2.6.1.9). Catalysed by histidinol-phosphate aminotransferase: IAR55_000368 (92177628).
(8) L-Histidinol phosphate <=> L-Histidinol. L-Histidinol phosphate + H2O <=> L-Histidinol + Orthophosphate (R03013, EC 3.1.3.15). Catalysed by histidinol-phosphatase (PHP family): IAR55_000999 (92178258).
(9) L-Histidinol <=> L-Histidinal. L-Histidinol + NAD+ <=> L-Histidinal + NADH + H+ (R03012, EC 1.1.1.23). Catalysed by phosphoribosyl-ATP pyrophosphohydrolase / phosphoribosyl-AMP cyclohydrolase / histidinol dehydrogenase: IAR55_002648.
(10) L-Histidinal <=> L-Histidine. L-Histidinal + H2O + NAD+ <=> L-Histidine + NADH + H+ (R01163, EC 1.1.1.23). Catalysed by phosphoribosyl-ATP pyrophosphohydrolase / phosphoribosyl-AMP cyclohydrolase / histidinol dehydrogenase: IAR55_002648.

## Lysine biosynthesis, AAA pathway, 2-oxoglutarate => 2-aminoadipate => lysine (module M00030, complete in this genome)
(1) 2-Oxoglutarate + Acetyl-CoA <=> (R)-2-Hydroxybutane-1,2,4-tricarboxylate. Acetyl-CoA + H2O + 2-Oxoglutarate <=> (R)-2-Hydroxybutane-1,2,4-tricarboxylate + CoA (R00271, EC 2.3.3.14). Catalysed by homocitrate synthase: IAR55_005887 (92183145).
